Triacylglycerol Degradation TG(20:1(11Z)/18:0/18:1(9Z)) (SMP0013631, PW014495)

Organism: Arabidopsis thaliana
Category: Metabolite Pathway / Metabolic

Description
In higher plants, the primary seed storage reserve is triacylglycerol rather than carbohydrates. Thus, triacylglycerol degradation is an important pathway from which plants obtain energy for growth. First, triacylglycerol lipase, an enzyme localized to the oil body (storage vacuole) membrane, catalyzes the conversion of a triglyceride into a 1,2-diglyceride. Second, the predicted enzyme diglyceride lipase (coloured orange in the image) is theorized to catalyze the conversion of a 1,2-diglyceride iinto a 2-acylglycerol. Third, a 2-acylglycerol is spontaneously converted into a 1-monoglyceride. Fourth, acylhydrolase catalyzes the conversion of a 1-monoglyceride into glycerol. Fifth, glycerol kinase catalyzes the conversion of glycerol into glycerol 3-phosphate. Sixth, glycerol-3-phosphate dehydrogenase (coloured dark green in the image), localized to the mitochondrial inner membrane, catalyzes the conversion of glycerol 3-phosphate into glycerone phosphate.

Steps
1. Water + TG(20:1(11Z)/18:0/18:1(9Z)) => Oleic acid + Hydrogen Ion + DG(20:1(11Z)/18:0/0:0); enzyme: triacylglycerol lipase (SDP1); EC 3.1.1.3
2. Water + DG(20:1(11Z)/18:0/0:0) => Hydrogen Ion + MG(0:0/18:0/0:0) + 11Z-Eicosenoic acid; enzyme: diglyceride lipase (?); EC 3.1.1.34/3.1.1.79
3. MG(0:0/18:0/0:0) => MG(18:0/0:0/0:0); spontaneous
4. Water + MG(18:0/0:0/0:0) => Glycerol + Stearic acid + Hydrogen Ion; enzyme: acylhydrolase (DSEL); EC 3.1.1.23
5. Glycerol + Adenosine triphosphate <=> Adenosine diphosphate + Hydrogen Ion + Glycerol 3-phosphate; enzyme: glycerol kinase (NHO1); EC 2.7.1.30
6. Transport: Glycerol 3-phosphate [Cytosol] => Glycerol 3-phosphate [Mitochondrial Inner Membrane]; transporter: glycerol 3-phosphate transporter (?)
7. Glycerol 3-phosphate + an electron-transfer quinone => Glycerone phosphate + electron-transfer quinol; enzyme: glycerol-3-phosphate dehydrogenase (SDP6); EC 1.1.5.3

Linked pathways
diacylglycerol and triacylglycerol biosynthesis via TG(20:1(11Z)/18:0/18:1(9Z))

Proteins
glycerol kinase (NHO1, Q9M8L4); acylhydrolase (DSEL, O49523); glycerol 3-phosphate transporter (?, Z0Z000); glycerol-3-phosphate dehydrogenase (SDP6, Q9SS48); diglyceride lipase (?, Z0Z000); triacylglycerol lipase (SDP1, Q9LZA6)

Metabolites
11Z-Eicosenoic acid; Adenosine diphosphate; Adenosine triphosphate; DG(20:1(11Z)/18:0/0:0); Glycerol; Glycerol 3-phosphate; Glycerone phosphate; Hydrogen Ion; MG(0:0/18:0/0:0); MG(18:0/0:0/0:0); Oleic acid; Stearic acid; TG(20:1(11Z)/18:0/18:1(9Z)); Water; an electron-transfer quinone; electron-transfer quinol

References
PMID 22303259, PMID 21477884, PMID 14756771, PMID 12586344, PMID 11130712, PMID 27862469, PMID 11130713